ArabidopsisCoreModel (ankueken/concordant_complexes): leucine synthesis, valine synthesis
Organism: Arabidopsis thaliana
4 reactions and 4 genes.

- Pyruvate + 2-(alpha-Hydroxyethyl)thiamine diphosphate -> ThPP, Thiamine pyrophosphate + 2-Acetolactate in the chloroplast. AL synthase (EC 2.2.1.6), encoded by 2* (CSR1 [AT3G48560]).
- 2-Acetolactate <-> 3-Hydroxy-3-methyl-2-oxobutanoic acid in the chloroplast. Ketol-acid reductoisomerase (EC 1.1.1.86), encoded by AT3G58610.
- H+, proton + Nicotinamide adenine dinucleotide phosphate - reduced + 3-Hydroxy-3-methyl-2-oxobutanoic acid -> Nicotinamide adenine dinucleotide phosphate + 2,3-Dihydroxy-3-methylbutanoate in the chloroplast. Ketol-acid reductoisomerase (EC 1.1.1.86), encoded by AT3G58610.
- 2,3-Dihydroxy-3-methylbutanoate -> H2O, water + 3-Methyl-2-oxobutanoate in the chloroplast. DH-acid dehydratase (EC 4.2.1.9), encoded by AT3G23940.

Genes: 2*, CSR1, AT3G58610, AT3G23940